Fatty acid metabolism - Eleftheria terrae
KEGG pathway etb01212
Organism: Eleftheria terrae (Prokaryotes > Bacteria > Betaproteobacteria > Eleftheria)
Derived from the reference map by orthology, which does not show that the pathway is active here.
Class: Pathway map

[Fatty acid biosynthesis, elongation (module M00083, complete in this genome)]
1. Acetyl-[acyl-carrier protein] + Malonyl-[acyl-carrier protein] => Acetoacetyl-[acp]. Acetyl-[acyl-carrier protein] + Malonyl-[acyl-carrier protein] <=> Acetoacetyl-[acp] + CO2 + Acyl-carrier protein (R04355, EC 2.3.1.179, 2.3.1.41). Catalysed by 3-oxoacyl-[acyl-carrier-protein] synthase I: N7L95_07285; 3-oxoacyl-[acyl-carrier-protein] synthase II: fabF (N7L95_09515), fabF (N7L95_29425).
2. Acetoacetyl-[acp] => (3R)-3-Hydroxybutanoyl-[acyl-carrier protein]. (3R)-3-Hydroxybutanoyl-[acyl-carrier protein] + NADP+ <=> Acetoacetyl-[acp] + NADPH + H+ (R04533, EC 1.1.1.100). Catalysed by 3-oxoacyl-[acyl-carrier protein] reductase: fabG (N7L95_07300), N7L95_07475, fabG (N7L95_09525).
3. (3R)-3-Hydroxybutanoyl-[acyl-carrier protein] => But-2-enoyl-[acyl-carrier protein]. (3R)-3-Hydroxybutanoyl-[acyl-carrier protein] <=> But-2-enoyl-[acyl-carrier protein] + H2O (R04428, EC 4.2.1.59). Catalysed by 3-hydroxyacyl-[acyl-carrier-protein] dehydratase: fabZ (N7L95_04470).
4. But-2-enoyl-[acyl-carrier protein] => Butyryl-[acp]. Butyryl-[acp] + NAD+ <=> But-2-enoyl-[acyl-carrier protein] + NADH + H+ (R04429, EC 1.3.1.9). Catalysed by enoyl-[acyl-carrier protein] reductase I: fabI (N7L95_00770), N7L95_08635, fabI (N7L95_26060); enoyl-[acyl-carrier protein] reductase / trans-2-enoyl-CoA reductase (NAD+): N7L95_29180. Alternatively: Butyryl-[acp] + NADP+ <=> But-2-enoyl-[acyl-carrier protein] + NADPH + H+ (R04430, EC 1.3.1.10). Catalysed by enoyl-[acyl-carrier protein] reductase I: fabI, N7L95_08635.
5. Butyryl-[acp] + Malonyl-[acyl-carrier protein] => 3-Oxohexanoyl-[acp]. Butyryl-[acp] + Malonyl-[acyl-carrier protein] <=> 3-Oxohexanoyl-[acp] + CO2 + Acyl-carrier protein (R04952, EC 2.3.1.179, 2.3.1.41). Catalysed by 3-oxoacyl-[acyl-carrier-protein] synthase I: N7L95_07285; 3-oxoacyl-[acyl-carrier-protein] synthase II: fabF.
6. 3-Oxohexanoyl-[acp] => (3R)-3-Hydroxyhexanoyl-[acyl-carrier protein]. (3R)-3-Hydroxyhexanoyl-[acyl-carrier protein] + NADP+ <=> 3-Oxohexanoyl-[acp] + NADPH + H+ (R04953, EC 1.1.1.100). Catalysed by 3-oxoacyl-[acyl-carrier protein] reductase: fabG, N7L95_07475.
7. (3R)-3-Hydroxyhexanoyl-[acyl-carrier protein] => trans-Hex-2-enoyl-[acp]. (3R)-3-Hydroxyhexanoyl-[acyl-carrier protein] <=> trans-Hex-2-enoyl-[acp] + H2O (R04954, EC 4.2.1.59). Catalysed by 3-hydroxyacyl-[acyl-carrier-protein] dehydratase: fabZ.
8. trans-Hex-2-enoyl-[acp] => Hexanoyl-[acp]. Hexanoyl-[acp] + NAD+ <=> trans-Hex-2-enoyl-[acp] + NADH + H+ (R04955, EC 1.3.1.9). Catalysed by enoyl-[acyl-carrier protein] reductase I: fabI, N7L95_08635; enoyl-[acyl-carrier protein] reductase / trans-2-enoyl-CoA reductase (NAD+): N7L95_29180. Alternatively: Hexanoyl-[acp] + NADP+ <=> trans-Hex-2-enoyl-[acp] + NADPH + H+ (R04956, EC 1.3.1.10). Catalysed by enoyl-[acyl-carrier protein] reductase I: fabI, N7L95_08635.
9. Hexanoyl-[acp] + Malonyl-[acyl-carrier protein] => 3-Oxooctanoyl-[acp]. Hexanoyl-[acp] + Malonyl-[acyl-carrier protein] <=> 3-Oxooctanoyl-[acp] + CO2 + Acyl-carrier protein (R04957, EC 2.3.1.179, 2.3.1.41). Catalysed by 3-oxoacyl-[acyl-carrier-protein] synthase I: N7L95_07285; 3-oxoacyl-[acyl-carrier-protein] synthase II: fabF.
10. 3-Oxooctanoyl-[acp] => (3R)-3-Hydroxyoctanoyl-[acyl-carrier protein]. (3R)-3-Hydroxyoctanoyl-[acyl-carrier protein] + NADP+ <=> 3-Oxooctanoyl-[acp] + NADPH + H+ (R04536, EC 1.1.1.100). Catalysed by 3-oxoacyl-[acyl-carrier protein] reductase: fabG, N7L95_07475.
11. (3R)-3-Hydroxyoctanoyl-[acyl-carrier protein] => trans-Oct-2-enoyl-[acp]. (3R)-3-Hydroxyoctanoyl-[acyl-carrier protein] <=> trans-Oct-2-enoyl-[acp] + H2O (R04537, EC 4.2.1.59). Catalysed by 3-hydroxyacyl-[acyl-carrier-protein] dehydratase: fabZ.
12. trans-Oct-2-enoyl-[acp] => Octanoyl-[acp]. Octanoyl-[acp] + NAD+ <=> trans-Oct-2-enoyl-[acp] + NADH + H+ (R04958, EC 1.3.1.9). Catalysed by enoyl-[acyl-carrier protein] reductase I: fabI, N7L95_08635; enoyl-[acyl-carrier protein] reductase / trans-2-enoyl-CoA reductase (NAD+): N7L95_29180. Alternatively: Octanoyl-[acp] + NADP+ <=> trans-Oct-2-enoyl-[acp] + NADPH + H+ (R04959, EC 1.3.1.10). Catalysed by enoyl-[acyl-carrier protein] reductase I: fabI, N7L95_08635.
13. Octanoyl-[acp] + Malonyl-[acyl-carrier protein] => 3-Oxodecanoyl-[acp]. Octanoyl-[acp] + Malonyl-[acyl-carrier protein] <=> 3-Oxodecanoyl-[acp] + CO2 + Acyl-carrier protein (R04960, EC 2.3.1.179, 2.3.1.41). Catalysed by 3-oxoacyl-[acyl-carrier-protein] synthase I: N7L95_07285; 3-oxoacyl-[acyl-carrier-protein] synthase II: fabF.
14. 3-Oxodecanoyl-[acp] => (3R)-3-Hydroxydecanoyl-[acyl-carrier protein]. (3R)-3-Hydroxydecanoyl-[acyl-carrier protein] + NADP+ <=> 3-Oxodecanoyl-[acp] + NADPH (R04534, EC 1.1.1.100). Catalysed by 3-oxoacyl-[acyl-carrier protein] reductase: fabG, N7L95_07475.
15. (3R)-3-Hydroxydecanoyl-[acyl-carrier protein] => trans-Dec-2-enoyl-[acp]. (3R)-3-Hydroxydecanoyl-[acyl-carrier protein] <=> trans-Dec-2-enoyl-[acp] + H2O (R04535, EC 4.2.1.59). Catalysed by 3-hydroxyacyl-[acyl-carrier-protein] dehydratase: fabZ.
16. trans-Dec-2-enoyl-[acp] => Decanoyl-[acp]. Decanoyl-[acp] + NAD+ <=> trans-Dec-2-enoyl-[acp] + NADH + H+ (R04961, EC 1.3.1.9). Catalysed by enoyl-[acyl-carrier protein] reductase I: fabI, N7L95_08635; enoyl-[acyl-carrier protein] reductase / trans-2-enoyl-CoA reductase (NAD+): N7L95_29180. Alternatively: Decanoyl-[acp] + NADP+ <=> trans-Dec-2-enoyl-[acp] + NADPH + H+ (R04962, EC 1.3.1.10). Catalysed by enoyl-[acyl-carrier protein] reductase I: fabI, N7L95_08635.
17. Decanoyl-[acp] + Malonyl-[acyl-carrier protein] => 3-Oxododecanoyl-[acp]. Decanoyl-[acp] + Malonyl-[acyl-carrier protein] <=> 3-Oxododecanoyl-[acp] + CO2 + Acyl-carrier protein (R04963, EC 2.3.1.179, 2.3.1.41). Catalysed by 3-oxoacyl-[acyl-carrier-protein] synthase I: N7L95_07285; 3-oxoacyl-[acyl-carrier-protein] synthase II: fabF.
18. 3-Oxododecanoyl-[acp] => (3R)-3-Hydroxydodecanoyl-[acyl-carrier protein]. (3R)-3-Hydroxydodecanoyl-[acyl-carrier protein] + NADP+ <=> 3-Oxododecanoyl-[acp] + NADPH + H+ (R04964, EC 1.1.1.100). Catalysed by 3-oxoacyl-[acyl-carrier protein] reductase: fabG, N7L95_07475.
19. (3R)-3-Hydroxydodecanoyl-[acyl-carrier protein] => trans-Dodec-2-enoyl-[acp]. (3R)-3-Hydroxydodecanoyl-[acyl-carrier protein] <=> trans-Dodec-2-enoyl-[acp] + H2O (R04965, EC 4.2.1.59). Catalysed by 3-hydroxyacyl-[acyl-carrier-protein] dehydratase: fabZ.
20. trans-Dodec-2-enoyl-[acp] => Dodecanoyl-[acyl-carrier protein]. Dodecanoyl-[acyl-carrier protein] + NAD+ <=> trans-Dodec-2-enoyl-[acp] + NADH + H+ (R04724, EC 1.3.1.9). Catalysed by enoyl-[acyl-carrier protein] reductase I: fabI, N7L95_08635; enoyl-[acyl-carrier protein] reductase / trans-2-enoyl-CoA reductase (NAD+): N7L95_29180. Alternatively: Dodecanoyl-[acyl-carrier protein] + NADP+ <=> trans-Dodec-2-enoyl-[acp] + NADPH + H+ (R04725, EC 1.3.1.10). Catalysed by enoyl-[acyl-carrier protein] reductase I: fabI, N7L95_08635.
21. Dodecanoyl-[acyl-carrier protein] + Malonyl-[acyl-carrier protein] => 3-Oxotetradecanoyl-[acp]. Dodecanoyl-[acyl-carrier protein] + Malonyl-[acyl-carrier protein] <=> 3-Oxotetradecanoyl-[acp] + CO2 + Acyl-carrier protein (R04726, EC 2.3.1.179, 2.3.1.41). Catalysed by 3-oxoacyl-[acyl-carrier-protein] synthase I: N7L95_07285; 3-oxoacyl-[acyl-carrier-protein] synthase II: fabF.
22. 3-Oxotetradecanoyl-[acp] => (3R)-3-Hydroxytetradecanoyl-[acyl-carrier protein]. (3R)-3-Hydroxytetradecanoyl-[acyl-carrier protein] + NADP+ <=> 3-Oxotetradecanoyl-[acp] + NADPH + H+ (R04566, EC 1.1.1.100). Catalysed by 3-oxoacyl-[acyl-carrier protein] reductase: fabG, N7L95_07475.
23. (3R)-3-Hydroxytetradecanoyl-[acyl-carrier protein] => trans-Tetradec-2-enoyl-[acp]. (3R)-3-Hydroxytetradecanoyl-[acyl-carrier protein] <=> trans-Tetradec-2-enoyl-[acp] + H2O (R04568, EC 4.2.1.59). Catalysed by 3-hydroxyacyl-[acyl-carrier-protein] dehydratase: fabZ.
24. trans-Tetradec-2-enoyl-[acp] => Tetradecanoyl-[acp]. Tetradecanoyl-[acp] + NAD+ <=> trans-Tetradec-2-enoyl-[acp] + NADH + H+ (R04966, EC 1.3.1.9). Catalysed by enoyl-[acyl-carrier protein] reductase I: fabI, N7L95_08635; enoyl-[acyl-carrier protein] reductase / trans-2-enoyl-CoA reductase (NAD+): N7L95_29180. Alternatively: Tetradecanoyl-[acp] + NADP+ <=> trans-Tetradec-2-enoyl-[acp] + NADPH + H+ (R04967, EC 1.3.1.10). Catalysed by enoyl-[acyl-carrier protein] reductase I: fabI, N7L95_08635.
25. Tetradecanoyl-[acp] + Malonyl-[acyl-carrier protein] => 3-Oxohexadecanoyl-[acp]. Tetradecanoyl-[acp] + Malonyl-[acyl-carrier protein] <=> 3-Oxohexadecanoyl-[acp] + CO2 + Acyl-carrier protein (R04968, EC 2.3.1.179, 2.3.1.41). Catalysed by 3-oxoacyl-[acyl-carrier-protein] synthase I: N7L95_07285; 3-oxoacyl-[acyl-carrier-protein] synthase II: fabF.
26. 3-Oxohexadecanoyl-[acp] => (3R)-3-Hydroxypalmitoyl-[acyl-carrier protein]. (3R)-3-Hydroxypalmitoyl-[acyl-carrier protein] + NADP+ <=> 3-Oxohexadecanoyl-[acp] + NADPH + H+ (R04543, EC 1.1.1.100). Catalysed by 3-oxoacyl-[acyl-carrier protein] reductase: fabG, N7L95_07475.
27. (3R)-3-Hydroxypalmitoyl-[acyl-carrier protein] => trans-Hexadec-2-enoyl-[acp]. (3R)-3-Hydroxypalmitoyl-[acyl-carrier protein] <=> trans-Hexadec-2-enoyl-[acp] + H2O (R04544, EC 4.2.1.59). Catalysed by 3-hydroxyacyl-[acyl-carrier-protein] dehydratase: fabZ.
28. trans-Hexadec-2-enoyl-[acp] => Hexadecanoyl-[acp]. Hexadecanoyl-[acp] + NAD+ <=> trans-Hexadec-2-enoyl-[acp] + NADH + H+ (R04969, EC 1.3.1.9). Catalysed by enoyl-[acyl-carrier protein] reductase I: fabI, N7L95_08635; enoyl-[acyl-carrier protein] reductase / trans-2-enoyl-CoA reductase (NAD+): N7L95_29180. Alternatively: Hexadecanoyl-[acp] + NADP+ <=> trans-Hexadec-2-enoyl-[acp] + NADPH + H+ (R04970, EC 1.3.1.10). Catalysed by enoyl-[acyl-carrier protein] reductase I: fabI, N7L95_08635.

[beta-Oxidation (module M00087, complete in this genome)]
1. Palmitoyl-CoA => trans-Hexadec-2-enoyl-CoA. Palmitoyl-CoA + FAD <=> trans-Hexadec-2-enoyl-CoA + FADH2 (R01279, EC 1.3.8.7). Catalysed by acyl-CoA dehydrogenase: N7L95_00595, N7L95_27920.
2. trans-Hexadec-2-enoyl-CoA <=> (S)-3-Hydroxyhexadecanoyl-CoA. (S)-3-Hydroxyhexadecanoyl-CoA <=> trans-Hexadec-2-enoyl-CoA + H2O (R04738, EC 4.2.1.17). Catalysed by enoyl-CoA hydratase: N7L95_09620; 3-hydroxyacyl-CoA dehydrogenase / enoyl-CoA hydratase / 3-hydroxybutyryl-CoA epimerase: N7L95_24730.
3. (S)-3-Hydroxyhexadecanoyl-CoA <=> 3-Oxopalmitoyl-CoA. (S)-3-Hydroxyhexadecanoyl-CoA + NAD+ <=> 3-Oxopalmitoyl-CoA + NADH + H+ (R04737, EC 1.1.1.35). Catalysed by 3-hydroxyacyl-CoA dehydrogenase / enoyl-CoA hydratase / 3-hydroxybutyryl-CoA epimerase: N7L95_24730; 3-hydroxyacyl-CoA dehydrogenase: N7L95_02405, N7L95_09855.
4. 3-Oxopalmitoyl-CoA <=> Tetradecanoyl-CoA + Acetyl-CoA. Tetradecanoyl-CoA + Acetyl-CoA <=> CoA + 3-Oxopalmitoyl-CoA (R03991, EC 2.3.1.16). Catalysed by acetyl-CoA acyltransferase: N7L95_02410, N7L95_09850.
5. Tetradecanoyl-CoA => trans-Tetradec-2-enoyl-CoA. Tetradecanoyl-CoA + FAD <=> trans-Tetradec-2-enoyl-CoA + FADH2 (R03990, EC 1.3.8.7). Catalysed by acyl-CoA dehydrogenase: N7L95_00595, N7L95_27920.
6. trans-Tetradec-2-enoyl-CoA <=> (S)-3-Hydroxytetradecanoyl-CoA. (S)-3-Hydroxytetradecanoyl-CoA <=> trans-Tetradec-2-enoyl-CoA + H2O (R04740, EC 4.2.1.17). Catalysed by enoyl-CoA hydratase: N7L95_09620; 3-hydroxyacyl-CoA dehydrogenase / enoyl-CoA hydratase / 3-hydroxybutyryl-CoA epimerase: N7L95_24730.
7. (S)-3-Hydroxytetradecanoyl-CoA <=> 3-Oxotetradecanoyl-CoA. (S)-3-Hydroxytetradecanoyl-CoA + NAD+ <=> 3-Oxotetradecanoyl-CoA + NADH (R04739, EC 1.1.1.35). Catalysed by 3-hydroxyacyl-CoA dehydrogenase / enoyl-CoA hydratase / 3-hydroxybutyryl-CoA epimerase: N7L95_24730; 3-hydroxyacyl-CoA dehydrogenase: N7L95_02405, N7L95_09855.
8. 3-Oxotetradecanoyl-CoA <=> Lauroyl-CoA + Acetyl-CoA. Lauroyl-CoA + Acetyl-CoA <=> CoA + 3-Oxotetradecanoyl-CoA (R03858, EC 2.3.1.16). Catalysed by acetyl-CoA acyltransferase: N7L95_02410, N7L95_09850.
9. Lauroyl-CoA => 2-trans-Dodecenoyl-CoA. Lauroyl-CoA + FAD <=> 2-trans-Dodecenoyl-CoA + FADH2 (R03857, EC 1.3.8.7). Catalysed by acyl-CoA dehydrogenase: N7L95_00595, N7L95_27920.
10. 2-trans-Dodecenoyl-CoA <=> (S)-3-Hydroxydodecanoyl-CoA. (S)-3-Hydroxydodecanoyl-CoA <=> 2-trans-Dodecenoyl-CoA + H2O (R04170, EC 4.2.1.17). Catalysed by enoyl-CoA hydratase: N7L95_09620; 3-hydroxyacyl-CoA dehydrogenase / enoyl-CoA hydratase / 3-hydroxybutyryl-CoA epimerase: N7L95_24730.
11. (S)-3-Hydroxydodecanoyl-CoA <=> 3-Oxododecanoyl-CoA. (S)-3-Hydroxydodecanoyl-CoA + NAD+ <=> 3-Oxododecanoyl-CoA + NADH + H+ (R04741, EC 1.1.1.35). Catalysed by 3-hydroxyacyl-CoA dehydrogenase / enoyl-CoA hydratase / 3-hydroxybutyryl-CoA epimerase: N7L95_24730; 3-hydroxyacyl-CoA dehydrogenase: N7L95_02405, N7L95_09855.
12. 3-Oxododecanoyl-CoA <=> Decanoyl-CoA + Acetyl-CoA. Decanoyl-CoA + Acetyl-CoA <=> CoA + 3-Oxododecanoyl-CoA (R04742, EC 2.3.1.16). Catalysed by acetyl-CoA acyltransferase: N7L95_02410, N7L95_09850.
13. Decanoyl-CoA => trans-Dec-2-enoyl-CoA. Decanoyl-CoA + FAD <=> trans-Dec-2-enoyl-CoA + FADH2 (R04754, EC 1.3.8.7). Catalysed by acyl-CoA dehydrogenase: N7L95_00595, N7L95_27920.
14. trans-Dec-2-enoyl-CoA <=> (S)-Hydroxydecanoyl-CoA. (S)-Hydroxydecanoyl-CoA <=> trans-Dec-2-enoyl-CoA + H2O (R04744, EC 4.2.1.17). Catalysed by enoyl-CoA hydratase: N7L95_09620; 3-hydroxyacyl-CoA dehydrogenase / enoyl-CoA hydratase / 3-hydroxybutyryl-CoA epimerase: N7L95_24730.
15. (S)-Hydroxydecanoyl-CoA <=> 3-Oxodecanoyl-CoA. (S)-Hydroxydecanoyl-CoA + NAD+ <=> 3-Oxodecanoyl-CoA + NADH + H+ (R04743, EC 1.1.1.35). Catalysed by 3-hydroxyacyl-CoA dehydrogenase: N7L95_02405, N7L95_09855.
16. 3-Oxodecanoyl-CoA <=> Octanoyl-CoA + Acetyl-CoA. Octanoyl-CoA + Acetyl-CoA <=> CoA + 3-Oxodecanoyl-CoA (R03778, EC 2.3.1.16). Catalysed by acetyl-CoA acyltransferase: N7L95_02410, N7L95_09850.
17. Octanoyl-CoA => trans-Oct-2-enoyl-CoA. Octanoyl-CoA + FAD <=> trans-Oct-2-enoyl-CoA + FADH2 (R03777, EC 1.3.8.7). Catalysed by acyl-CoA dehydrogenase: N7L95_00595, N7L95_27920.
18. trans-Oct-2-enoyl-CoA <=> (S)-3-Hydroxyoctanoyl-CoA. (S)-3-Hydroxyoctanoyl-CoA <=> trans-Oct-2-enoyl-CoA + H2O (R04746, EC 4.2.1.17). Catalysed by enoyl-CoA hydratase: N7L95_09620; 3-hydroxyacyl-CoA dehydrogenase / enoyl-CoA hydratase / 3-hydroxybutyryl-CoA epimerase: N7L95_24730.
19. (S)-3-Hydroxyoctanoyl-CoA <=> 3-Oxooctanoyl-CoA. (S)-3-Hydroxyoctanoyl-CoA + NAD+ <=> 3-Oxooctanoyl-CoA + NADH + H+ (R04745, EC 1.1.1.35). Catalysed by 3-hydroxyacyl-CoA dehydrogenase / enoyl-CoA hydratase / 3-hydroxybutyryl-CoA epimerase: N7L95_24730; 3-hydroxyacyl-CoA dehydrogenase: N7L95_02405, N7L95_09855.
20. 3-Oxooctanoyl-CoA <=> Hexanoyl-CoA + Acetyl-CoA. Hexanoyl-CoA + Acetyl-CoA <=> CoA + 3-Oxooctanoyl-CoA (R04747, EC 2.3.1.16). Catalysed by acetyl-CoA acyltransferase: N7L95_02410, N7L95_09850.
21. Hexanoyl-CoA => trans-Hex-2-enoyl-CoA. Hexanoyl-CoA + FAD <=> trans-Hex-2-enoyl-CoA + FADH2 (R04751, EC 1.3.8.1, 1.3.8.7). Catalysed by butyryl-CoA dehydrogenase: N7L95_10830; acyl-CoA dehydrogenase: N7L95_00595, N7L95_27920.
22. trans-Hex-2-enoyl-CoA <=> (S)-Hydroxyhexanoyl-CoA. (S)-Hydroxyhexanoyl-CoA <=> trans-Hex-2-enoyl-CoA + H2O (R04749, EC 4.2.1.17). Catalysed by enoyl-CoA hydratase: N7L95_09620; 3-hydroxyacyl-CoA dehydrogenase / enoyl-CoA hydratase / 3-hydroxybutyryl-CoA epimerase: N7L95_24730.
23. (S)-Hydroxyhexanoyl-CoA <=> 3-Oxohexanoyl-CoA. (S)-Hydroxyhexanoyl-CoA + NAD+ <=> 3-Oxohexanoyl-CoA + NADH + H+ (R04748, EC 1.1.1.35). Catalysed by 3-hydroxyacyl-CoA dehydrogenase / enoyl-CoA hydratase / 3-hydroxybutyryl-CoA epimerase: N7L95_24730; 3-hydroxyacyl-CoA dehydrogenase: N7L95_02405, N7L95_09855.
24. 3-Oxohexanoyl-CoA <=> Butanoyl-CoA + Acetyl-CoA. Acetyl-CoA + Butanoyl-CoA <=> CoA + 3-Oxohexanoyl-CoA (R01177, EC 2.3.1.16, 2.3.1.9). Catalysed by acetyl-CoA C-acetyltransferase: N7L95_02410, N7L95_03790, N7L95_10845, N7L95_24735; acetyl-CoA acyltransferase: N7L95_02410, N7L95_09850.
25. Butanoyl-CoA <=> Crotonoyl-CoA. Butanoyl-CoA + FAD <=> FADH2 + Crotonoyl-CoA (R01175, EC 1.3.8.1, 1.3.8.7). Catalysed by butyryl-CoA dehydrogenase: N7L95_10830; acyl-CoA dehydrogenase: N7L95_00595, N7L95_27920.
26. Crotonoyl-CoA <=> (S)-3-Hydroxybutanoyl-CoA. (S)-3-Hydroxybutanoyl-CoA <=> Crotonoyl-CoA + H2O (R03026, EC 4.2.1.17). Catalysed by enoyl-CoA hydratase: N7L95_09620; 3-hydroxyacyl-CoA dehydrogenase / enoyl-CoA hydratase / 3-hydroxybutyryl-CoA epimerase: N7L95_24730.
27. (S)-3-Hydroxybutanoyl-CoA <=> Acetoacetyl-CoA. (S)-3-Hydroxybutanoyl-CoA + NAD+ <=> Acetoacetyl-CoA + NADH + H+ (R01975, EC 1.1.1.35). Catalysed by 3-hydroxyacyl-CoA dehydrogenase / enoyl-CoA hydratase / 3-hydroxybutyryl-CoA epimerase: N7L95_24730; 3-hydroxyacyl-CoA dehydrogenase: N7L95_02405, N7L95_09855.
28. Acetoacetyl-CoA <=> Acetyl-CoA. 2 Acetyl-CoA <=> CoA + Acetoacetyl-CoA (R00238, EC 2.3.1.16, 2.3.1.9). Catalysed by acetyl-CoA C-acetyltransferase: N7L95_02410, N7L95_03790, N7L95_10845, N7L95_24735; acetyl-CoA acyltransferase: N7L95_02410, N7L95_09850.

[Fatty acid biosynthesis, initiation (module M00082, complete in this genome)]
1. Acetyl-CoA => Malonyl-CoA. ATP + Acetyl-CoA + HCO3- <=> ADP + Orthophosphate + Malonyl-CoA (R00742, EC 6.4.1.2). Catalysed by acetyl-CoA carboxylase, biotin carboxylase subunit: accC (N7L95_19830); acetyl-CoA carboxylase carboxyl transferase subunit alpha: N7L95_24385; acetyl-CoA carboxylase carboxyl transferase subunit beta: accD (N7L95_22670); acetyl-CoA carboxylase biotin carboxyl carrier protein: accB (N7L95_19835); acetyl-CoA/propionyl-CoA/long-chain acyl-CoA carboxylase, biotin carboxylase, biotin carboxyl carrier protein: N7L95_27015.
2. Malonyl-CoA => Malonyl-[acyl-carrier protein]. Malonyl-CoA + Acyl-carrier protein <=> CoA + Malonyl-[acyl-carrier protein] (R01626, EC 2.3.1.39). Catalysed by [acyl-carrier-protein] S-malonyltransferase: fabD (N7L95_09530), fabD (N7L95_27770).
3. From the substrate of step 1: Acetyl-CoA => Acetyl-[acyl-carrier protein]. Reaction R01624. No gene is listed for this step.
4. Acetyl-[acyl-carrier protein] + Malonyl-[acyl-carrier protein] => Acetoacetyl-[acp]. Reaction R04355 (N7L95_07285, fabF), as in step 1 of module M00083.
Alternative to steps 3-4: Acetyl-CoA + Malonyl-[acyl-carrier protein] => Acetoacetyl-[acp]. Acetyl-CoA + Malonyl-[acyl-carrier protein] <=> Acetoacetyl-[acp] + CoA + CO2 (R10707, EC 2.3.1.180). Catalysed by 3-oxoacyl-[acyl-carrier-protein] synthase III: N7L95_03930, N7L95_09535.

[Further reactions]
Hexadecanoic acid => Palmitoyl-CoA. ATP + Hexadecanoic acid + CoA <=> AMP + Palmitoyl-CoA + Diphosphate (R01280, EC 6.2.1.3). Catalysed by long-chain-fatty-acid---CoA ligase: N7L95_03450, N7L95_11085, N7L95_11360, N7L95_14585, N7L95_18105.
Hexadecanoyl-[acp] => 3-Oxostearoyl-[acp]. Hexadecanoyl-[acp] + Malonyl-[acyl-carrier protein] <=> 3-Oxostearoyl-[acp] + Acyl-carrier protein + CO2 (R07762, EC 2.3.1.179, 2.3.1.41). Catalysed by 3-oxoacyl-[acyl-carrier-protein] synthase I: N7L95_07285; 3-oxoacyl-[acyl-carrier-protein] synthase II: fabF.
3-Oxostearoyl-[acp] => (3R)-3-Hydroxyoctadecanoyl-[acyl-carrier protein]. 3-Oxostearoyl-[acp] + NADPH + H+ <=> (3R)-3-Hydroxyoctadecanoyl-[acyl-carrier protein] + NADP+ (R07763, EC 1.1.1.100). Catalysed by 3-oxoacyl-[acyl-carrier protein] reductase: fabG, N7L95_07475.
(3R)-3-Hydroxyoctadecanoyl-[acyl-carrier protein] => (2E)-Octadecenoyl-[acp]. (3R)-3-Hydroxyoctadecanoyl-[acyl-carrier protein] <=> (2E)-Octadecenoyl-[acp] + H2O (R07764, EC 2.3.1.-, 4.2.1.-). Catalysed by 3-hydroxyacyl-[acyl-carrier-protein] dehydratase: fabZ.
(2E)-Octadecenoyl-[acp] => Octadecanoyl-[acyl-carrier protein]. (2E)-Octadecenoyl-[acp] + NADH + H+ <=> Octadecanoyl-[acyl-carrier protein] + NAD+ (R07765, EC 1.3.1.9). Catalysed by enoyl-[acyl-carrier protein] reductase I: fabI, N7L95_08635.
Links Stearoyl-CoA and Oleoyl-CoA. Stearoyl-CoA + 2 Ferrocytochrome b5 + Oxygen + 2 H+ <=> Oleoyl-CoA + 2 Ferricytochrome b5 + 2 H2O (R02222, EC 1.14.19.1). Catalysed by stearoyl-CoA desaturase (Delta-9 desaturase): N7L95_15440, N7L95_16050, N7L95_21520.

[Modules complete in this genome]
beta-Oxidation, acyl-CoA synthesis (M00086)
Fatty acid biosynthesis, initiation (M00082)
Fatty acid biosynthesis, elongation (M00083)
beta-Oxidation (M00087)
